A KEGG organism pathway
Organism: Serratia sp. MYb239 (Prokaryotes > Bacteria > Enterobacteria > Serratia)
Genes are placed on KEGG's reference pathway by orthology. The organism may not use every step.

Reactions
* Chorismate <=> Isochorismate (R01717, EC 5.4.4.2). Catalysed by isochorismate synthase: CLM71_16945; menaquinone-specific isochorismate synthase: CLM71_16275.
* Isochorismate => (2S,3S)-2,3-Dihydro-2,3-dihydroxybenzoate. Isochorismate + H2O <=> (2S,3S)-2,3-Dihydro-2,3-dihydroxybenzoate + Pyruvate (R03037, EC 3.3.2.1). Catalysed by bifunctional isochorismate lyase / aryl carrier protein: CLM71_16935.
* (2S,3S)-2,3-Dihydro-2,3-dihydroxybenzoate => 2,3-Dihydroxybenzoate. (2S,3S)-2,3-Dihydro-2,3-dihydroxybenzoate + NAD+ <=> 2,3-Dihydroxybenzoate + NADH + H+ (R01505, EC 1.3.1.28). Catalysed by 2,3-dihydro-2,3-dihydroxybenzoate dehydrogenase: CLM71_16930.
* 2,3-Dihydroxybenzoate => Enterochelin. 6 ATP + 3 2,3-Dihydroxybenzoate + 3 L-Serine <=> Enterochelin + 6 AMP + 6 Diphosphate (R07644, EC 6.3.2.14). Catalysed by bifunctional isochorismate lyase / aryl carrier protein: CLM71_16935; enterobactin synthetase component D / holo-[acyl-carrier protein] synthase: CLM71_15310; 2,3-dihydroxybenzoate---[aryl-carrier protein] ligase: entE (CLM71_16940); L-serine---[L-seryl-carrier protein] ligase: entF (CLM71_16985).
* Isochorismate => Salicylate. Isochorismate <=> Salicylate + Pyruvate (R06602, EC 4.2.99.21). Catalysed by salicylate synthetase: CLM71_15370.

Other genes on the map
* CLM71_15415: (2,3-dihydroxybenzoyl)adenylate synthase [K04783; EC 6.3.2.-]
* CLM71_15395: non-ribosomal peptide synthetase [K04784]
* CLM71_15405: thiazolinyl imide reductase [K04785]
* CLM71_15400: polyketide synthase [K04786]

Compounds on the reference map, across all species
Citrate; 2,3-Dihydroxybenzoate; 3,4-Dihydroxybenzoate; Chorismate; Spermidine; Salicylate; Isochorismate; 3-Dehydroshikimate; (2S,3S)-2,3-Dihydro-2,3-dihydroxybenzoate; Enterochelin; Vibriobactin; Pyochelin; Yersiniabactin; Mycobactin S; Corynebactin; Myxochelin A; Myxochelin B; 3,4-Dihydroxybenzoyl-[aryl-carrier protein]; (3,4-Dihydroxybenzoyl)adenylate; N-Citryl-spermidine; N1-(3,4-Dihydroxybenzoyl)-N8-citryl spermidine; N8,N'8-Citryl-bis(spermidine); N1-(3,4-Dihydroxybenzoyl)-N8,N'8-citryl-bis(spermidine); Petrobactin

This pathway is Biosynthesis of siderophore group nonribosomal peptides - Serratia sp. MYb239.
KEGG pathway serm01053
Class: Metabolism > Metabolism of terpenoids and polyketides

Related pathways
* Phenylalanine, tyrosine and tryptophan biosynthesis
